One subsystem of ModelinRefCondition_dhf_c (bgoli/cbmpy-dev), a genome-scale metabolic model of an organism or community that the file does not name: 70 reactions.
The model file names no subsystems; reactions are grouped by the subsystem or pathway that their identifiers have in BiGG, VMH, KEGG or MetaCyc, so a group may be only a fragment of its pathway.

reaction | equation | compartment | EC | gene rule | PMID
glutamine-fructose-6-phosphate transaminase | L-Glutamine + D-Fructose 6-phosphate → L-Glutamate + D-Glucosamine 6-phosphate | cytosol | 2.6.1.16 | - | -
phosphoglucosamine mutase | D-Glucosamine 1-phosphate ⇌ D-Glucosamine 6-phosphate | cytosol | 5.4.2.10 | - | -
glutamate racemase | D-Glutamate ⇌ L-Glutamate | cytosol | 5.1.1.3 | - | -
3-oxoacyl-[acyl-carrier-protein] reductase (n-C4_0) | H+ + NADPH + Acetoacetyl-ACP ⇌ (3R)-3-Hydroxyacyl-[acyl-carrier protein] + NADP+ | cytosol | 1.1.1.100 | - | -
3-hydroxyacyl-[acyl-carrier-protein] dehydratase (n-C4_0) | (3R)-3-Hydroxyacyl-[acyl-carrier protein] → H2O + But-2-enoyl-[acyl-carrier protein] | cytosol | 4.2.1.58 | - | -
enoyl-[acyl-carrier-protein] reductase (NADPH) (n-C4_0) | H+ + But-2-enoyl-[acyl-carrier protein] + NADPH → NADP+ + Butyryl-ACP (n-C4_0ACP) | cytosol | 2.3.1.86 | - | -
3-oxoacyl-[acyl-carrier-protein] synthase (n-C6_0) | H+ + Malonyl-[acyl-carrier protein] + Butyryl-ACP (n-C4_0ACP) → CO2 + 3-Oxohexanoyl-[acyl-carrier protein] + acyl carrier protein | cytosol | 2.3.1.86 | - | -
3-oxoacyl-[acyl-carrier-protein] reductase (n-C6_0) | H+ + NADPH + 3-Oxohexanoyl-[acyl-carrier protein] ⇌ (R)-3-Hydroxyhexanoyl-[acyl-carrier protein] + NADP+ | cytosol | 1.1.1.100, 2.3.1.-, 2.3.1.85 | - | -
3-hydroxyacyl-[acyl-carrier-protein] dehydratase (n-C6_0) | (R)-3-Hydroxyhexanoyl-[acyl-carrier protein] → H2O + trans-Hex-2-enoyl-[acyl-carrier protein] | cytosol | 2.3.1.-, 2.3.1.85, 2.3.1.86 | - | -
enoyl-[acyl-carrier-protein] reductase (NADPH) (n-C6_0) | H+ + trans-Hex-2-enoyl-[acyl-carrier protein] + NADPH → NADP+ + Hexanoyl-ACP (n-C6_0ACP) | cytosol | 2.3.1.86 | - | -
3-oxoacyl-[acyl-carrier-protein] synthase (n-C8_0) | H+ + Malonyl-[acyl-carrier protein] + Hexanoyl-ACP (n-C6_0ACP) → CO2 + 3-Oxooctanoyl-[acyl-carrier protein] + acyl carrier protein | cytosol | 2.3.1.86 | - | -
3-oxoacyl-[acyl-carrier-protein] reductase (n-C8_0) | H+ + NADPH + 3-Oxooctanoyl-[acyl-carrier protein] ⇌ (R)-3-Hydroxyoctanoyl-[acyl-carrier protein] + NADP+ | cytosol | 1.1.1.100, 2.3.1.-, 2.3.1.85 | - | -
3-hydroxyacyl-[acyl-carrier-protein] dehydratase (n-C8_0) | (R)-3-Hydroxyoctanoyl-[acyl-carrier protein] → H2O + trans-Oct-2-enoyl-[acyl-carrier protein] | cytosol | 2.3.1.-, 2.3.1.85, 2.3.1.86 | - | -
enoyl-[acyl-carrier-protein] reductase (NADPH) (n-C8_0) | H+ + trans-Oct-2-enoyl-[acyl-carrier protein] + NADPH → NADP+ + Octanoyl-ACP (n-C8_0ACP) | cytosol | 2.3.1.86 | - | -
3-oxoacyl-[acyl-carrier-protein] synthase (n-C10_0) | H+ + Malonyl-[acyl-carrier protein] + Octanoyl-ACP (n-C8_0ACP) → CO2 + 3-Oxodecanoyl-[acyl-carrier protein] + acyl carrier protein | cytosol | 2.3.1.86 | - | -
3-oxoacyl-[acyl-carrier-protein] reductase (n-C10_0) | H+ + 3-Oxodecanoyl-[acyl-carrier protein] + NADPH ⇌ (R)-3-Hydroxydecanoyl-[acyl-carrier protein] + NADP+ | cytosol | 1.1.1.100, 2.3.1.-, 2.3.1.85 | - | -
3-hydroxyacyl-[acyl-carrier-protein] dehydratase (n-C10_0) | (R)-3-Hydroxydecanoyl-[acyl-carrier protein] → H2O + trans-Dec-2-enoyl-[acyl-carrier protein] | cytosol | 2.3.1.-, 2.3.1.85, 2.3.1.86 | - | -
enoyl-[acyl-carrier-protein] reductase (NADPH) (n-C10_0) | H+ + trans-Dec-2-enoyl-[acyl-carrier protein] + NADPH → NADP+ + Decanoyl-ACP (n-C10_0ACP) | cytosol | 2.3.1.86 | - | -
3-oxoacyl-[acyl-carrier-protein] synthase (n-C12_0) | H+ + Malonyl-[acyl-carrier protein] + Decanoyl-ACP (n-C10_0ACP) → CO2 + 3-Oxododecanoyl-[acyl-carrier protein] + acyl carrier protein | cytosol | 2.3.1.86 | - | -
3-oxoacyl-[acyl-carrier-protein] reductase (n-C12_0) | H+ + NADPH + 3-Oxododecanoyl-[acyl-carrier protein] ⇌ (R)-3-Hydroxydodecanoyl-[acyl-carrier protein] + NADP+ | cytosol | 1.1.1.100, 2.3.1.-, 2.3.1.85 | - | -
3-hydroxyacyl-[acyl-carrier-protein] dehydratase (n-C12_0) | (R)-3-Hydroxydodecanoyl-[acyl-carrier protein] → H2O + trans-Dodec-2-enoyl-[acyl-carrier protein] | cytosol | 2.3.1.-, 2.3.1.85, 2.3.1.86 | - | -
enoyl-[acyl-carrier-protein] reductase (NADPH) (n-C12_0) | H+ + trans-Dodec-2-enoyl-[acyl-carrier protein] + NADPH → NADP+ + Dodecanoyl-ACP (n-C12_0ACP) | cytosol | 2.3.1.86 | - | -
3-oxoacyl-[acyl-carrier-protein] synthase (n-C14_0) | H+ + Malonyl-[acyl-carrier protein] + Dodecanoyl-ACP (n-C12_0ACP) → CO2 + 3-Oxotetradecanoyl-[acyl-carrier protein] + acyl carrier protein | cytosol | 2.3.1.86 | - | -
3-oxoacyl-[acyl-carrier-protein] reductase (n-C14_0) | H+ + NADPH + 3-Oxotetradecanoyl-[acyl-carrier protein] → (R)-3-Hydroxytetradecanoyl-[acyl-carrier protein] + NADP+ | cytosol | 1.1.1.100, 2.3.1.-, 2.3.1.85 | - | -
3-hydroxyacyl-[acyl-carrier-protein] dehydratase (n-C14_0) | (R)-3-Hydroxytetradecanoyl-[acyl-carrier protein] → H2O + trans-Tetradec-2-enoyl-[acyl-carrier protein] | cytosol | 2.3.1.-, 2.3.1.85, 2.3.1.86 | - | -
enoyl-[acyl-carrier-protein] reductase (NADPH) (n-C14_0) | H+ + trans-Tetradec-2-enoyl-[acyl-carrier protein] + NADPH → NADP+ + Myristoyl-ACP (n-C14_0ACP) | cytosol | 2.3.1.86 | - | -
3-oxoacyl-[acyl-carrier-protein] synthase (n-C16_0) | H+ + Malonyl-[acyl-carrier protein] + Myristoyl-ACP (n-C14_0ACP) → CO2 + 3-Oxohexadecanoyl-[acyl-carrier protein] + acyl carrier protein | cytosol | 2.3.1.86 | - | -
3-oxoacyl-[acyl-carrier-protein] reductase (n-C16_0) | H+ + NADPH + 3-Oxohexadecanoyl-[acyl-carrier protein] ⇌ R-3-hydroxypalmitoyl-[acyl-carrier protein] + NADP+ | cytosol | 1.1.1.100, 2.3.1.-, 2.3.1.85 | - | -
3-hydroxyacyl-[acyl-carrier-protein] dehydratase (n-C16_0) | R-3-hydroxypalmitoyl-[acyl-carrier protein] → H2O + trans-Hexadec-2-enoyl-[acyl-carrier protein] | cytosol | 2.3.1.-, 2.3.1.85, 2.3.1.86 | - | -
enoyl-[acyl-carrier-protein] reductase (NADPH) (n-C16_0) | H+ + trans-Hexadec-2-enoyl-[acyl-carrier protein] + NADPH → NADP+ + Palmitoyl-ACP (n-C16_0ACP) | cytosol | 1.3.1.10 | - | -
3-oxoacyl-[acyl-carrier-protein] synthase (n-C18_0) | H+ + Malonyl-[acyl-carrier protein] + Palmitoyl-ACP (n-C16_0ACP) → CO2 + 3-Oxooctadecanoyl-[acyl-carrier protein] + acyl carrier protein | cytosol | 2.3.1.41 | - | -
3-oxoacyl-[acyl-carrier-protein] reductase (n-C18_0) | H+ + NADPH + 3-Oxooctadecanoyl-[acyl-carrier protein] → (R)-3-Hydroxyoctadecanoyl-[acyl-carrier protein] + NADP+ | cytosol | 1.1.1.100 | - | -
3-hydroxyacyl-[acyl-carrier-protein] dehydratase (n-C18_0) | (R)-3-Hydroxyoctadecanoyl-[acyl-carrier protein] → H2O + trans-octadec-2-enoyl-[acyl-carrier protein] | cytosol | 2.3.1.-, 4.2.1.-, 4.2.1.61 | - | -
enoyl-[acyl-carrier-protein] reductase (NADPH) (n-C18_0) | H+ + trans-octadec-2-enoyl-[acyl-carrier protein] + NADPH → NADP+ + Octadecanoyl-ACP (n-C18_0ACP) | cytosol | 1.3.1.10 | - | -
trans-2-decenoyl-ACP isomerase | trans-Dec-2-enoyl-[acyl-carrier protein] ⇌ cis-dec-3-enoyl-[acyl-carrier protein] (n-C10_1) | cytosol | - | - | -
3-oxoacyl-[acyl-carrier-protein] synthase (n-C12_1) | H+ + Malonyl-[acyl-carrier protein] + cis-dec-3-enoyl-[acyl-carrier protein] (n-C10_1) → CO2 + 3-oxo-cis-dodec-5-enoyl-[acyl-carrier protein] + acyl carrier protein | cytosol | 2.3.1.41 | - | -
3-oxoacyl-[acyl-carrier-protein] reductase (n-C12_1) | H+ + NADPH + 3-oxo-cis-dodec-5-enoyl-[acyl-carrier protein] → (R)-3-hydroxy-cis-dodec-5-enoyl-[acyl-carrier protein] + NADP+ | cytosol | 1.1.1.100 | - | -
3-hydroxyacyl-[acyl-carrier-protein] dehydratase (n-C12_1) | (R)-3-hydroxy-cis-dodec-5-enoyl-[acyl-carrier protein] → H2O + trans-3-cis-5-dodecenoyl-[acyl-carrier protein] | cytosol | 4.2.1.61 | - | -
enoyl-[acyl-carrier-protein] reductase (NADPH) (n-C12_1) | H+ + trans-3-cis-5-dodecenoyl-[acyl-carrier protein] + NADPH → NADP+ + cis-dodec-5-enoyl-[acyl-carrier protein] (n-C12_1) | cytosol | 1.3.1.10 | - | -
3-oxoacyl-[acyl-carrier-protein] synthase (n-C14_1) | H+ + Malonyl-[acyl-carrier protein] + cis-dodec-5-enoyl-[acyl-carrier protein] (n-C12_1) → CO2 + 3-oxo-cis-myristol-7-eoyl-[acyl-carrier protein] + acyl carrier protein | cytosol | 2.3.1.41 | - | -
3-oxoacyl-[acyl-carrier-protein] reductase (n-C14_1) | H+ + NADPH + 3-oxo-cis-myristol-7-eoyl-[acyl-carrier protein] → (R)-3-hydroxy-cis-myristol-7-eoyl-[acyl-carrier protein] + NADP+ | cytosol | 1.1.1.100 | - | -
3-hydroxyacyl-[acyl-carrier-protein] dehydratase (n-C14_1) | (R)-3-hydroxy-cis-myristol-7-eoyl-[acyl-carrier protein] → H2O + trans-3-cis-7-myristoleoyl-[acyl-carrier protein] | cytosol | 4.2.1.61 | - | -
enoyl-[acyl-carrier-protein] reductase (NADPH) (n-C14_1) | H+ + trans-3-cis-7-myristoleoyl-[acyl-carrier protein] + NADPH → NADP+ + cis-tetradec-7-enoyl-[acyl-carrier protein] (n-C14_1) | cytosol | 1.3.1.10 | - | -
3-oxoacyl-[acyl-carrier-protein] synthase (n-C16_1) | H+ + Malonyl-[acyl-carrier protein] + cis-tetradec-7-enoyl-[acyl-carrier protein] (n-C14_1) → CO2 + 3-oxo-cis-palm-9-eoyl-[acyl-carrier protein] + acyl carrier protein | cytosol | 2.3.1.41 | - | -
3-oxoacyl-[acyl-carrier-protein] reductase (n-C16_1) | H+ + NADPH + 3-oxo-cis-palm-9-eoyl-[acyl-carrier protein] → (R)-3-hydroxy-cis-palm-9-eoyl-[acyl-carrier protein] + NADP+ | cytosol | 1.1.1.100 | - | -
3-hydroxyacyl-[acyl-carrier-protein] dehydratase (n-C16_1) | (R)-3-hydroxy-cis-palm-9-eoyl-[acyl-carrier protein] → H2O + trans-3-cis-9-palmitoleoyl-[acyl-carrier protein] | cytosol | 4.2.1.61 | - | -
enoyl-[acyl-carrier-protein] reductase (NADPH) (n-C16_1) | H+ + trans-3-cis-9-palmitoleoyl-[acyl-carrier protein] + NADPH → NADP+ + cis-hexadec-9-enoyl-[acyl-carrier protein] (n-C16_1) | cytosol | 1.3.1.10 | - | -
3-oxoacyl-[acyl-carrier-protein] synthase (n-C18_1) | H+ + Malonyl-[acyl-carrier protein] + cis-hexadec-9-enoyl-[acyl-carrier protein] (n-C16_1) → CO2 + 3-oxo-cis-vacc-11-enoyl-[acyl-carrier protein] + acyl carrier protein | cytosol | 2.3.1.179 | - | -
3-oxoacyl-[acyl-carrier-protein] reductase (n-C18_1) | H+ + NADPH + 3-oxo-cis-vacc-11-enoyl-[acyl-carrier protein] → (R)-3-hydroxy-cis-vacc-11-enoyl-[acyl-carrier protein] + NADP+ | cytosol | 1.1.1.100 | - | -
3-hydroxyacyl-[acyl-carrier-protein] dehydratase (n-C18_1) | (R)-3-hydroxy-cis-vacc-11-enoyl-[acyl-carrier protein] → H2O + trans-3-cis-11-vacceoyl-[acyl-carrier protein] | cytosol | 4.2.1.61 | - | -
enoyl-[acyl-carrier-protein] reductase (NADPH) (n-C18_1) | H+ + trans-3-cis-11-vacceoyl-[acyl-carrier protein] + NADPH → NADP+ + cis-octadec-11-enoyl-[acyl-carrier protein] (n-C18_1) | cytosol | 1.3.1.10 | - | -
D-alanine-D-alanine ligase (reversible) | ATP + 2 D-Alanine ⇌ ADP + H+ + Phosphate + D-Alanyl-D-alanine | cytosol | 6.3.2.4 | - | -
UDP-N-acetylmuramoyl-L-alanyl-D-glutamyl-meso-2,6-diaminopimeloyl-D-alanyl-D-alanine synthetase | ATP + D-Alanyl-D-alanine + UDP-N-acetylmuramoyl-L-alanyl-D-gamma-glutamyl-meso-2,6-diaminopimelate → ADP + H+ + Phosphate + UDP-N-acetylmuramoyl-L-alanyl-D-glutamyl-meso-2,6-diaminopimeloyl-D-alanyl-D-alanine | cytosol | 6.3.2.10 | - | -
phospho-N-acetylmuramoyl-pentapeptide-transferase (meso-2,6-diaminopimelate) | Undecaprenyl phosphate + UDP-N-acetylmuramoyl-L-alanyl-D-glutamyl-meso-2,6-diaminopimeloyl-D-alanyl-D-alanine → UMP + Undecaprenyl-diphospho-N-acetylmuramoyl-L-alanyl-D-glutamyl-meso-2,6-diaminopimeloyl-D-alanyl-D-alanine | cytosol | 2.7.8.13 | - | -
UDP-N-acetylglucosamine-N-acetylmuramyl-(pentapeptide)pyrophosphoryl-undecaprenol N-acetylglucosamine transferase | Undecaprenyl-diphospho-N-acetylmuramoyl-L-alanyl-D-glutamyl-meso-2,6-diaminopimeloyl-D-alanyl-D-alanine + UDP-N-acetyl-D-glucosamine → H+ + UDP + Undecaprenyl-diphospho-N-acetylmuramoyl-(N-acetylglucosamine)-L-ala-D-glu-meso-2,6-diaminopimeloyl-D-ala-D-ala | cytosol | 2.4.1.227 | - | -
mannose-1-phosphate guanylyltransferase(GDP) | H+ + GDP + D-Mannose 1-phosphate → Phosphate + GDP-D-mannose | cytosol | 2.7.7.22 | - | -
GDP-D-mannose dehydratase | GDP-D-mannose → H2O + GDP-4-dehydro-6-deoxy-D-mannose | cytosol | 4.2.1.47 | - | -
undecaprenyl-diphosphatase | H2O + Undecaprenyl diphosphate → H+ + Phosphate + Undecaprenyl phosphate | cytosol | - | - | -
glucose-1-phosphate thymidylyltransferase | H+ + dTTP + D-Glucose 1-phosphate → Diphosphate + dTDPglucose | cytosol | 2.7.7.24 | - | -
dTDPglucose 4,6-dehydratase | dTDPglucose → H2O + dTDP-4-dehydro-6-deoxy-D-glucose | cytosol | 4.2.1.46 | - | -
dTDP-4-dehydrorhamnose 3,5-epimerase | dTDP-4-dehydro-6-deoxy-D-glucose → dTDP-4-dehydro-6-deoxy-L-mannose | cytosol | 5.1.3.13 | - | -
dTDP-4-dehydrorhamnose reductase | H+ + NADPH + dTDP-4-dehydro-6-deoxy-L-mannose → NADP+ + dTDP-L-rhamnose | cytosol | 1.1.1.133 | - | -
myo-inositol 1-phosphatase | H2O + 1D-myo-Inositol 1-phosphate → Phosphate + myo-Inositol | cytosol | 3.1.3.25 | - | -
glucosamine-1-phosphate N-acetyltransferase | Acetyl-CoA + D-Glucosamine 1-phosphate → H+ + CoA + N-Acetyl-D-glucosamine 1-phosphate | cytosol | 2.3.1.157, 2.3.1.4 | - | -
UDP-N-acetylglucosamine diphosphorylase | H+ + UTP + N-Acetyl-D-glucosamine 1-phosphate → Diphosphate + UDP-N-acetyl-D-glucosamine | cytosol | 2.7.7.23 | - | -
UDP-N-acetylglucosamine 1-carboxyvinyltransferase | Phosphoenolpyruvate + UDP-N-acetyl-D-glucosamine → Phosphate + UDP-N-acetyl-3-O-(1-carboxyvinyl)-D-glucosamine | cytosol | 2.5.1.7 | - | -
UDP-N-acetylenolpyruvoylglucosamine reductase | H+ + NADPH + UDP-N-acetyl-3-O-(1-carboxyvinyl)-D-glucosamine → NADP+ + UDP-N-acetylmuramate | cytosol | 1.3.1.98 | - | -
UDP-N-acetylmuramoyl-L-alanine synthetase | ATP + L-Alanine + UDP-N-acetylmuramate → ADP + H+ + Phosphate + UDP-N-acetylmuramoyl-L-alanine | cytosol | 6.3.2.8 | - | -
UDP-N-acetylmuramoyl-L-alanyl-D-glutamate synthetase | ATP + D-Glutamate + UDP-N-acetylmuramoyl-L-alanine → ADP + H+ + Phosphate + UDP-N-acetylmuramoyl-L-alanyl-D-glutamate | cytosol | 6.3.2.9 | - | -
UDP-N-acetylmuramoyl-L-alanyl-D-glutamyl-meso-2,6-diaminopimelate synthetase | ATP + meso-2,6-Diaminoheptanedioate + UDP-N-acetylmuramoyl-L-alanyl-D-glutamate → ADP + H+ + Phosphate + UDP-N-acetylmuramoyl-L-alanyl-D-gamma-glutamyl-meso-2,6-diaminopimelate | cytosol | 6.3.2.13 | - | -

Subsystem: Cell Envelope Biosynthesis